A KEGG organism pathway
Organism: Helobdella robusta (Eukaryotes > Animals > other Protostomes > Annelids) (part 2 of 2)
Genes are placed on KEGG's reference pathway by orthology. The organism may not use every step.

Further reactions:
- 1,2-Diacyl-sn-glycerol <=> Phosphatidate. Phosphatidate + H2O <=> 1,2-Diacyl-sn-glycerol + Orthophosphate (R02239, EC 3.1.3.4). Catalysed by phospholipid phosphatase: HELRODRAFT_116983, HELRODRAFT_186273, HELRODRAFT_193353, HELRODRAFT_194939.
- Phosphatidylserine <=> Phosphatidylethanolamine. Phosphatidylserine <=> Phosphatidylethanolamine + CO2 (R02055, EC 4.1.1.65). Catalysed by phosphatidylserine decarboxylase: HELRODRAFT_113493.
- Phosphatidylethanolamine <=> Phosphatidate. Phosphatidylethanolamine + H2O <=> Ethanolamine + Phosphatidate (R02051, EC 3.1.4.4). Catalysed by phospholipase D3/4: HELRODRAFT_116577.
- Phosphatidylcholine <=> Phosphatidate. Phosphatidylcholine + H2O <=> Phosphatidate + Choline (R01310, EC 3.1.4.4). Catalysed by phospholipase D3/4: HELRODRAFT_116577.
- Phosphatidate <=> 1-Acyl-sn-glycerol 3-phosphate. Phosphatidate + CoA <=> 1-Acyl-sn-glycerol 3-phosphate + Acyl-CoA (R02241, EC 2.3.1.51). Catalysed by lysophosphatidate acyltransferase: HELRODRAFT_94757; lysophospholipid acyltransferase 1/2: HELRODRAFT_120427, HELRODRAFT_121109, HELRODRAFT_183969; lysophosphatidic acid acyltransferase / lysophosphatidylinositol acyltransferase: HELRODRAFT_66433; lysophosphatidiate acyltransferase: HELRODRAFT_75793, HELRODRAFT_77464.
- 1,2-Diacyl-sn-glycerol <=> Phosphatidate. ATP + 1,2-Diacyl-sn-glycerol <=> ADP + Phosphatidate (R02240, EC 2.7.1.107). Catalysed by diacylglycerol kinase (ATP): HELRODRAFT_106357, HELRODRAFT_128981, HELRODRAFT_81183, HELRODRAFT_83783, HELRODRAFT_95052.
- Links Triacylglycerol and 1,2-Diacyl-sn-glycerol. Triacylglycerol + CoA <=> 1,2-Diacyl-sn-glycerol + Acyl-CoA (R02251, EC 2.3.1.20). Catalysed by diacylglycerol O-acyltransferase 1: HELRODRAFT_193513.
- Phosphatidylcholine <=> (9Z,12Z,15Z)-Octadecatrienoic acid. Phosphatidylcholine + H2O <=> 1-Acyl-sn-glycero-3-phosphocholine + (9Z,12Z,15Z)-Octadecatrienoic acid (R07859, EC 3.1.1.4). Catalysed by secretory phospholipase A2: HELRODRAFT_64375.
- Phosphatidylethanolamine <=> 1,2-Diacyl-sn-glycerol. Phosphatidylethanolamine + H2O <=> 1,2-Diacyl-sn-glycerol + Ethanolamine phosphate (R02052, EC 3.1.4.62). Catalysed by ceramide phosphoethanolamine synthase / phosphatidylethanolamine phospholipase C: HELRODRAFT_100598.
- Phosphatidylethanolamine <=> Phosphatidyl-N-methylethanolamine. S-Adenosyl-L-methionine + Phosphatidylethanolamine <=> S-Adenosyl-L-homocysteine + Phosphatidyl-N-methylethanolamine (R02056, EC 2.1.1.17). Catalysed by phosphatidylethanolamine/phosphatidyl-N-methylethanolamine N-methyltransferase: HELRODRAFT_81871.
- Phosphatidyl-N-methylethanolamine <=> Phosphatidyl-N-dimethylethanolamine. S-Adenosyl-L-methionine + Phosphatidyl-N-methylethanolamine <=> S-Adenosyl-L-homocysteine + Phosphatidyl-N-dimethylethanolamine (R03424, EC 2.1.1.71). Catalysed by phosphatidylethanolamine/phosphatidyl-N-methylethanolamine N-methyltransferase: HELRODRAFT_81871.
- Phosphatidyl-N-dimethylethanolamine <=> Phosphatidylcholine. S-Adenosyl-L-methionine + Phosphatidyl-N-dimethylethanolamine <=> S-Adenosyl-L-homocysteine + Phosphatidylcholine (R01320, EC 2.1.1.71). Catalysed by phosphatidylethanolamine/phosphatidyl-N-methylethanolamine N-methyltransferase: HELRODRAFT_81871.
- Phosphatidylethanolamine <=> 1,2-Diacyl-sn-glycerol. CDP-ethanolamine + 1,2-Diacyl-sn-glycerol <=> CMP + Phosphatidylethanolamine (R02057, EC 2.7.8.1). Catalysed by ethanolaminephosphotransferase: HELRODRAFT_115001.
- Phosphatidylserine <=> Phosphatidylethanolamine. Phosphatidylethanolamine + L-Serine <=> Phosphatidylserine + Ethanolamine (R07376, EC 2.7.8.29). Catalysed by phosphatidylserine synthase 2: HELRODRAFT_150062.
- ADP <=> ATP. ATP + NDP <=> ADP + Nucleoside triphosphate (R00331, EC 2.7.4.6). Catalysed by nucleoside-diphosphate kinase: HELRODRAFT_185803, HELRODRAFT_186833, HELRODRAFT_68567; adenylate/nucleoside-diphosphate kinase: HELRODRAFT_85518.
- L-Ornithine <=> L-Glutamate 5-semialdehyde. L-Ornithine + 2-Oxoglutarate <=> L-Glutamate 5-semialdehyde + L-Glutamate (R00667, EC 2.6.1.13). Catalysed by ornithine--oxo-acid transaminase: HELRODRAFT_101030.
- L-Ornithine <=> Putrescine. L-Ornithine <=> Putrescine + CO2 (R00670, EC 4.1.1.17). Catalysed by ornithine decarboxylase: HELRODRAFT_93271.
- S-Adenosylmethioninamine + Putrescine <=> Spermidine. S-Adenosylmethioninamine + Putrescine <=> 5'-Methylthioadenosine + Spermidine (R01920, EC 2.5.1.16). Catalysed by spermidine synthase: HELRODRAFT_168829, HELRODRAFT_186166.
- sn-Glycerol 3-phosphate <=> Glycerone phosphate. sn-Glycerol 3-phosphate + NAD+ <=> Glycerone phosphate + NADH + H+ (R00842, EC 1.1.1.8). Catalysed by glycerol-3-phosphate dehydrogenase (NAD+): HELRODRAFT_103993, HELRODRAFT_187732, HELRODRAFT_81612.
- sn-Glycerol 3-phosphate <=> Glycerone phosphate. sn-Glycerol 3-phosphate + FAD <=> Glycerone phosphate + FADH2 (R00848, EC 1.1.5.3). Catalysed by glycerol-3-phosphate dehydrogenase: HELRODRAFT_161330, HELRODRAFT_161331.
- sn-Glycerol 3-phosphate <=> 1-Acyl-sn-glycerol 3-phosphate. sn-Glycerol 3-phosphate + Acyl-CoA <=> 1-Acyl-sn-glycerol 3-phosphate + CoA (R00851, EC 2.3.1.15). Catalysed by glycerol-3-phosphate O-acyltransferase 1/2: HELRODRAFT_93316; glycerol-3-phosphate O-acyltransferase 3/4: HELRODRAFT_186124.
- D-Ribulose 5-phosphate <=> D-Xylulose 5-phosphate (R01529, EC 5.1.3.1). Catalysed by ribulose-phosphate 3-epimerase: HELRODRAFT_74247.
- 4-Hydroxy-3-polyprenylbenzoate <=> 3,4-Dihydroxy-5-polyprenylbenzoate. 4-Hydroxy-3-polyprenylbenzoate + 2 Reduced [2Fe-2S] ferredoxin + Oxygen + 2 H+ <=> 3,4-Dihydroxy-5-polyprenylbenzoate + 2 Oxidized [2Fe-2S] ferredoxin + H2O (R08770, EC 1.14.15.45). Catalysed by 4-hydroxy-3-polyprenylbenzoate 5-hydroxylase / 2-methoxy-6-polyprenylphenol 4-hydroxylase: HELRODRAFT_121890.
- 3,4-Dihydroxy-5-polyprenylbenzoate <=> 3-Methoxy-4-hydroxy-5-polyprenylbenzoate. 3,4-Dihydroxy-5-polyprenylbenzoate + S-Adenosyl-L-methionine <=> 3-Methoxy-4-hydroxy-5-polyprenylbenzoate + S-Adenosyl-L-homocysteine (R08771, EC 2.1.1.114). Catalysed by polyprenyldihydroxybenzoate methyltransferase / 3-demethylubiquinol 3-O-methyltransferase: HELRODRAFT_186006.
- 3-Methoxy-4-hydroxy-5-polyprenylbenzoate <=> 2-Polyprenyl-6-methoxyphenol. 3-Methoxy-4-hydroxy-5-polyprenylbenzoate <=> 2-Polyprenyl-6-methoxyphenol + CO2 (R08772, EC 4.1.1.130). Catalysed by 4-hydroxy-3-methoxy-5-polyprenylbenzoate decarboxylase: HELRODRAFT_84100.
- 2-Polyprenyl-6-methoxyphenol <=> 2-Polyprenyl-6-methoxy-1,4-benzoquinone. 2-Polyprenyl-6-methoxyphenol + Oxygen <=> 2-Polyprenyl-6-methoxy-1,4-benzoquinone + H2O (R08773, EC 1.14.13.-). Catalysed by 4-hydroxy-3-polyprenylbenzoate 5-hydroxylase / 2-methoxy-6-polyprenylphenol 4-hydroxylase: HELRODRAFT_121890.
- 2-Polyprenyl-6-methoxy-1,4-benzoquinone <=> 2-Polyprenyl-3-methyl-6-methoxy-1,4-benzoquinone. 2-Polyprenyl-6-methoxy-1,4-benzoquinone + S-Adenosyl-L-methionine <=> 2-Polyprenyl-3-methyl-6-methoxy-1,4-benzoquinone + S-Adenosyl-L-homocysteine (R08774). Catalysed by 2-methoxy-6-polyprenyl-1,4-benzoquinol methylase: HELRODRAFT_89456.
- 2-Polyprenyl-3-methyl-5-hydroxy-6-methoxy-1,4-benzoquinone <=> Ubiquinone. 2-Polyprenyl-3-methyl-5-hydroxy-6-methoxy-1,4-benzoquinone + S-Adenosyl-L-methionine <=> Ubiquinone + S-Adenosyl-L-homocysteine (R08781, EC 2.1.1.64). Catalysed by polyprenyldihydroxybenzoate methyltransferase / 3-demethylubiquinol 3-O-methyltransferase: HELRODRAFT_186006.
- 2-Polyprenyl-3-methyl-6-methoxy-1,4-benzoquinone <=> 2-Polyprenyl-3-methyl-5-hydroxy-6-methoxy-1,4-benzoquinone. 2-Polyprenyl-3-methyl-6-methoxy-1,4-benzoquinone + NADH + Oxygen <=> 2-Polyprenyl-3-methyl-5-hydroxy-6-methoxy-1,4-benzoquinone + NAD+ + H2O (R13408, EC 1.14.13.253). Catalysed by 3-demethoxyubiquinone 3-hydroxylase (NADH): HELRODRAFT_114997.
- D-Fructose 6-phosphate <=> D-Fructose 1,6-bisphosphate. ATP + D-Fructose 6-phosphate <=> ADP + D-Fructose 1,6-bisphosphate (R00756, EC 2.7.1.11). Catalysed by 6-phosphofructokinase 1: HELRODRAFT_186529, HELRODRAFT_62554, HELRODRAFT_63110, HELRODRAFT_63192.
- D-Fructose 1,6-bisphosphate <=> Glycerone phosphate + D-Glyceraldehyde 3-phosphate (R01068, EC 4.1.2.13). Catalysed by fructose-bisphosphate aldolase, class I: HELRODRAFT_185327, HELRODRAFT_186957, HELRODRAFT_91686.
- D-Glyceraldehyde 3-phosphate <=> Glycerone phosphate (R01015, EC 5.3.1.1). Catalysed by triosephosphate isomerase (TIM): HELRODRAFT_185065.
- D-Glyceraldehyde 3-phosphate <=> 3-Phospho-D-glyceroyl phosphate. D-Glyceraldehyde 3-phosphate + Orthophosphate + NAD+ <=> 3-Phospho-D-glyceroyl phosphate + NADH + H+ (R01061, EC 1.2.1.12). Catalysed by glyceraldehyde 3-phosphate dehydrogenase (phosphorylating): HELRODRAFT_173646, HELRODRAFT_185520.
- D-Glyceraldehyde 3-phosphate + D-Fructose 6-phosphate <=> D-Erythrose 4-phosphate + D-Xylulose 5-phosphate. D-Fructose 6-phosphate + D-Glyceraldehyde 3-phosphate <=> D-Erythrose 4-phosphate + D-Xylulose 5-phosphate (R01067, EC 2.2.1.1). Catalysed by transketolase: HELRODRAFT_66984.
- D-Glyceraldehyde 3-phosphate + Sedoheptulose 7-phosphate <=> D-Xylulose 5-phosphate + D-Ribose 5-phosphate. Sedoheptulose 7-phosphate + D-Glyceraldehyde 3-phosphate <=> D-Ribose 5-phosphate + D-Xylulose 5-phosphate (R01641, EC 2.2.1.1). Catalysed by transketolase: HELRODRAFT_66984.
- D-Ribose 5-phosphate <=> 5-Phospho-alpha-D-ribose 1-diphosphate. ATP + D-Ribose 5-phosphate <=> AMP + 5-Phospho-alpha-D-ribose 1-diphosphate (R01049, EC 2.7.6.1). Catalysed by ribose-phosphate pyrophosphokinase: HELRODRAFT_154625.
- D-Ribose 5-phosphate <=> D-Ribulose 5-phosphate (R01056, EC 5.3.1.6). Catalysed by ribose 5-phosphate isomerase A: HELRODRAFT_76235.
- D-Glyceraldehyde 3-phosphate + Sedoheptulose 7-phosphate <=> D-Erythrose 4-phosphate + D-Fructose 6-phosphate. Sedoheptulose 7-phosphate + D-Glyceraldehyde 3-phosphate <=> D-Erythrose 4-phosphate + D-Fructose 6-phosphate (R08575, EC 2.2.1.2). Catalysed by transaldolase: HELRODRAFT_186207.
- D-Fructose 6-phosphate <=> D-Fructose 1,6-bisphosphate. D-Fructose 1,6-bisphosphate + H2O <=> D-Fructose 6-phosphate + Orthophosphate (R00762, EC 3.1.3.11). Catalysed by fructose-1,6-bisphosphatase I: HELRODRAFT_114723, HELRODRAFT_116769.
- L-2-Aminoadipate <=> 2-Oxoadipate. L-2-Aminoadipate + 2-Oxoglutarate <=> 2-Oxoadipate + L-Glutamate (R01939, EC 2.6.1.39). Catalysed by kynurenine/2-aminoadipate aminotransferase: HELRODRAFT_161542, HELRODRAFT_65967.
- 2-Oxoadipate <=> Glutaryl-CoA. 2-Oxoadipate + CoA + NAD+ <=> Glutaryl-CoA + CO2 + NADH + H+ (R01933, EC 1.2.1.-). Catalysed by dihydrolipoyl dehydrogenase: HELRODRAFT_184998; 2-oxoglutarate dehydrogenase E2 component (dihydrolipoamide succinyltransferase): HELRODRAFT_80560; 2-oxoadipate dehydrogenase E1 component: HELRODRAFT_106795.
- Glutaryl-CoA <=> Crotonoyl-CoA. Glutaryl-CoA + Electron-transferring flavoprotein <=> Crotonoyl-CoA + Reduced electron-transferring flavoprotein + CO2 (R02488, EC 1.3.8.6). Catalysed by glutaryl-CoA dehydrogenase: HELRODRAFT_187113.
- L-2-Aminoadipate 6-semialdehyde <=> N6-(L-1,3-Dicarboxypropyl)-L-lysine. N6-(L-1,3-Dicarboxypropyl)-L-lysine + NAD+ + H2O <=> L-Glutamate + L-2-Aminoadipate 6-semialdehyde + NADH + H+ (R02313, EC 1.5.1.9). Catalysed by alpha-aminoadipic semialdehyde synthase: HELRODRAFT_110863.
- N6-(L-1,3-Dicarboxypropyl)-L-lysine <=> L-Lysine. N6-(L-1,3-Dicarboxypropyl)-L-lysine + NADP+ + H2O <=> L-Lysine + 2-Oxoglutarate + NADPH + H+ (R00716, EC 1.5.1.8). Catalysed by alpha-aminoadipic semialdehyde synthase: HELRODRAFT_110863.
- L-2-Aminoadipate <=> L-2-Aminoadipate 6-semialdehyde. L-2-Aminoadipate 6-semialdehyde + NAD+ + H2O <=> L-2-Aminoadipate + NADH + H+ (R03102, EC 1.2.1.31). Catalysed by aldehyde dehydrogenase family 7 member A1: HELRODRAFT_157787.
- L-2-Aminoadipate <=> L-2-Aminoadipate 6-semialdehyde. L-2-Aminoadipate 6-semialdehyde + NADP+ + H2O <=> L-2-Aminoadipate + NADPH + H+ (R03103, EC 1.2.1.31). Catalysed by aldehyde dehydrogenase family 7 member A1: HELRODRAFT_157787.
- S-Adenosyl-L-methionine <=> S-Adenosylmethioninamine. S-Adenosyl-L-methionine + H+ <=> S-Adenosylmethioninamine + CO2 (R00178, EC 4.1.1.50). Catalysed by S-adenosylmethionine decarboxylase: HELRODRAFT_186277.
- L-Arginine <=> Urea + L-Ornithine. L-Arginine + H2O <=> L-Ornithine + Urea (R00551, EC 3.5.3.1). Catalysed by arginase: HELRODRAFT_68856.
- Propanoyl-CoA <=> (S)-Methylmalonyl-CoA. ATP + Propanoyl-CoA + HCO3- <=> ADP + Orthophosphate + (S)-Methylmalonyl-CoA (R01859, EC 6.4.1.3). Catalysed by propionyl-CoA carboxylase alpha subunit: HELRODRAFT_188188; propionyl-CoA carboxylase beta subunit: HELRODRAFT_186069.
- Isocitrate <=> 2-Oxoglutarate. Isocitrate + NAD+ <=> 2-Oxoglutarate + CO2 + NADH + H+ (R00709, EC 1.1.1.41). Catalysed by isocitrate dehydrogenase (NAD+): HELRODRAFT_185220, HELRODRAFT_185474.
- Isocitrate <=> Oxalosuccinate. Isocitrate + NADP+ <=> Oxalosuccinate + NADPH + H+ (R01899, EC 1.1.1.42). Catalysed by isocitrate dehydrogenase: HELRODRAFT_114417, HELRODRAFT_193324.
- Oxalosuccinate <=> 2-Oxoglutarate. Oxalosuccinate <=> 2-Oxoglutarate + CO2 (R00268, EC 1.1.1.42). Catalysed by isocitrate dehydrogenase: HELRODRAFT_114417, HELRODRAFT_193324.
- (S)-Malate <=> Fumarate. (S)-Malate <=> Fumarate + H2O (R01082, EC 4.2.1.2). Catalysed by fumarate hydratase, class I: HELRODRAFT_103347; fumarate hydratase, class II: HELRODRAFT_161397.
- D-Glucose 1-phosphate <=> alpha-D-Glucose 6-phosphate (R00959, EC 5.4.2.2). Catalysed by phosphoglucomutase: HELRODRAFT_186861; phosphoglucomutase / phosphopentomutase: HELRODRAFT_104891.
- alpha-D-Glucose 6-phosphate <=> beta-D-Glucose 6-phosphate (R02739, EC 5.3.1.9). Catalysed by glucose-6-phosphate isomerase: HELRODRAFT_109256.
- beta-D-Glucose 6-phosphate <=> D-Glucono-1,5-lactone 6-phosphate. beta-D-Glucose 6-phosphate + NADP+ <=> D-Glucono-1,5-lactone 6-phosphate + NADPH + H+ (R02736, EC 1.1.1.363, 1.1.1.49). Catalysed by glucose-6-phosphate 1-dehydrogenase: HELRODRAFT_73159; hexose-6-phosphate dehydrogenase: HELRODRAFT_111140.
- D-Glucono-1,5-lactone 6-phosphate <=> 6-Phospho-D-gluconate. D-Glucono-1,5-lactone 6-phosphate + H2O <=> 6-Phospho-D-gluconate (R02035, EC 3.1.1.31). Catalysed by 6-phosphogluconolactonase: HELRODRAFT_88439; hexose-6-phosphate dehydrogenase: HELRODRAFT_111140.
- 6-Phospho-D-gluconate <=> D-Ribulose 5-phosphate. 6-Phospho-D-gluconate + NADP+ <=> D-Ribulose 5-phosphate + CO2 + NADPH + H+ (R01528, EC 1.1.1.44). Catalysed by 6-phosphogluconate dehydrogenase: HELRODRAFT_100404, HELRODRAFT_187587.
- 6-Phospho-D-gluconate <=> D-Ribulose 5-phosphate. 6-Phospho-D-gluconate + NAD+ <=> D-Ribulose 5-phosphate + CO2 + NADH + H+ (R10221, EC 1.1.1.343). Catalysed by 6-phosphogluconate dehydrogenase: HELRODRAFT_100404, HELRODRAFT_187587.
- beta-D-Glucose 6-phosphate <=> D-Glucono-1,5-lactone 6-phosphate. beta-D-Glucose 6-phosphate + NAD+ <=> D-Glucono-1,5-lactone 6-phosphate + NADH + H+ (R10907, EC 1.1.1.363). Catalysed by glucose-6-phosphate 1-dehydrogenase: HELRODRAFT_73159.
- alpha-D-Glucose 6-phosphate <=> beta-D-Fructose 6-phosphate (R02740, EC 5.3.1.9). Catalysed by glucose-6-phosphate isomerase: HELRODRAFT_109256.
- alpha-D-Glucose 6-phosphate <=> D-Fructose 6-phosphate (R13199, EC 5.3.1.9). Catalysed by glucose-6-phosphate isomerase: HELRODRAFT_109256.
- D-Glucose 1-phosphate <=> D-Glucose 6-phosphate (R08639, EC 5.4.2.2). Catalysed by phosphoglucomutase: HELRODRAFT_186861.
- D-Glucose 6-phosphate <=> D-Glucose. ATP + D-Glucose <=> ADP + D-Glucose 6-phosphate (R00299, EC 2.7.1.1). Catalysed by hexokinase: HELRODRAFT_105497.
- D-Gluconic acid <=> 6-Phospho-D-gluconate. ATP + D-Gluconic acid <=> ADP + 6-Phospho-D-gluconate (R01737, EC 2.7.1.12). Catalysed by gluconokinase: HELRODRAFT_65151.
- D-Glucose 6-phosphate <=> D-Fructose 6-phosphate (R00771, EC 5.3.1.9). Catalysed by glucose-6-phosphate isomerase: HELRODRAFT_109256.
- 1D-myo-Inositol 3-phosphate <=> myo-Inositol. 1D-myo-Inositol 3-phosphate + H2O <=> myo-Inositol + Orthophosphate (R01187, EC 3.1.3.25). Catalysed by myo-inositol-1(or 4)-monophosphatase: HELRODRAFT_88652.
- Starch <=> D-Glucose 1-phosphate. Starch + Orthophosphate <=> Amylose + D-Glucose 1-phosphate (R02111, EC 2.4.1.1). Catalysed by glycogen phosphorylase: HELRODRAFT_106059, HELRODRAFT_187371; glycogen debranching enzyme: HELRODRAFT_109597.
- Succinate <=> Succinyl-CoA. GTP + Succinate + CoA <=> GDP + Orthophosphate + Succinyl-CoA (R00432, EC 6.2.1.4). Catalysed by succinyl-CoA synthetase alpha subunit: HELRODRAFT_186113; succinyl-CoA synthetase beta subunit: HELRODRAFT_103352, HELRODRAFT_190256.
- Succinate <=> Succinyl-CoA. ITP + Succinate + CoA <=> IDP + Orthophosphate + Succinyl-CoA (R00727, EC 6.2.1.4). Catalysed by succinyl-CoA synthetase alpha subunit: HELRODRAFT_186113; succinyl-CoA synthetase beta subunit: HELRODRAFT_103352, HELRODRAFT_190256.
- Succinate <=> Fumarate. Quinone + Succinate <=> Hydroquinone + Fumarate (R02164, EC 1.3.5.1). Catalysed by succinate dehydrogenase (ubiquinone) flavoprotein subunit: HELRODRAFT_94219; succinate dehydrogenase (ubiquinone) iron-sulfur subunit: HELRODRAFT_185494; succinate dehydrogenase (ubiquinone) cytochrome b560 subunit: HELRODRAFT_76590; succinate dehydrogenase (ubiquinone) membrane anchor subunit: HELRODRAFT_66046.
- L-Threonine <=> 2-Oxobutanoate. L-Threonine <=> 2-Oxobutanoate + Ammonia (R00996, EC 4.3.1.19). Catalysed by threonine dehydratase: HELRODRAFT_185307, HELRODRAFT_73017; L-serine/L-threonine ammonia-lyase: HELRODRAFT_105471.
- Fe-coproporphyrin III <=> Coproporphyrin III. Fe-coproporphyrin III + 2 H+ <=> Coproporphyrin III + Fe2+ (R11329, EC 4.99.1.9). Catalysed by protoporphyrin/coproporphyrin ferrochelatase: HELRODRAFT_69010.
- Aminofructose 6-phosphate <=> Iminoerythrose 4-phosphate. Aminofructose 6-phosphate + D-Ribose 5-phosphate <=> Iminoerythrose 4-phosphate + Sedoheptulose 7-phosphate (R06590, EC 2.2.1.1). Catalysed by transketolase: HELRODRAFT_66984.
- AMP <=> ADP. ATP + AMP <=> 2 ADP (R00127, EC 2.7.4.3). Catalysed by adenylate kinase: HELRODRAFT_186024, HELRODRAFT_62268, HELRODRAFT_73261, HELRODRAFT_74350, HELRODRAFT_83308; adenylate kinase: HELRODRAFT_68926; adenylate/nucleoside-diphosphate kinase: HELRODRAFT_85518.
- AMP <=> IMP. AMP + H2O <=> IMP + Ammonia (R00181, EC 3.5.4.6). Catalysed by AMP deaminase: HELRODRAFT_104268, HELRODRAFT_156594.
- IMP <=> 1-(5'-Phosphoribosyl)-5-formamido-4-imidazolecarboxamide. IMP + H2O <=> 1-(5'-Phosphoribosyl)-5-formamido-4-imidazolecarboxamide (R01127, EC 3.5.4.10). Catalysed by phosphoribosylaminoimidazolecarboxamide formyltransferase / IMP cyclohydrolase: HELRODRAFT_98406.
- IMP <=> Xanthosine 5'-phosphate. IMP + NAD+ + H2O <=> Xanthosine 5'-phosphate + NADH + H+ (R01130, EC 1.1.1.205). Catalysed by IMP dehydrogenase: HELRODRAFT_186209.
- Xanthosine 5'-phosphate <=> Xanthine. Xanthosine 5'-phosphate + Diphosphate <=> Xanthine + 5-Phospho-alpha-D-ribose 1-diphosphate (R02142, EC 2.4.2.8). Catalysed by hypoxanthine phosphoribosyltransferase: HELRODRAFT_75660.
- Xanthosine 5'-phosphate <=> Xanthosine. Xanthosine 5'-phosphate + H2O <=> Xanthosine + Orthophosphate (R02719, EC 3.1.3.5). Catalysed by 5'-nucleotidase: HELRODRAFT_69219, HELRODRAFT_80178, HELRODRAFT_86766; 5'-nucleotidase: HELRODRAFT_75258, HELRODRAFT_75645, HELRODRAFT_90638.
- Xanthosine <=> Xanthine. Xanthosine + Orthophosphate <=> Xanthine + alpha-D-Ribose 1-phosphate (R02297, EC 2.4.2.1). Catalysed by purine-nucleoside phosphorylase: HELRODRAFT_91460.
- AMP <=> ADP. Nucleoside triphosphate + AMP <=> NDP + ADP (R00333, EC 2.7.4.10). Catalysed by nucleoside-triphosphate--adenylate kinase: HELRODRAFT_114439.
- Sulfate <=> Adenylyl sulfate. ATP + Sulfate <=> Diphosphate + Adenylyl sulfate (R00529, EC 2.7.7.4). Catalysed by 3'-phosphoadenosine 5'-phosphosulfate synthase: HELRODRAFT_111789, HELRODRAFT_64113.
- N-Acetylornithine <=> L-Ornithine. N-Acetylornithine + H2O <=> Acetate + L-Ornithine (R00669, EC 3.5.1.14). Catalysed by aminoacylase: HELRODRAFT_62927.
- (S)-Lactate <=> Pyruvate. (S)-Lactate + NAD+ <=> Pyruvate + NADH + H+ (R00703, EC 1.1.1.27). Catalysed by L-lactate dehydrogenase: HELRODRAFT_115469, HELRODRAFT_156879, HELRODRAFT_166102.
- Ethanol <=> Acetaldehyde. Ethanol + NADP+ <=> Acetaldehyde + NADPH + H+ (R00746, EC 1.1.1.2). Catalysed by alcohol dehydrogenase (NADP+): HELRODRAFT_101948, HELRODRAFT_90848.
- Ethanol <=> Acetaldehyde. Ethanol + NAD+ <=> Acetaldehyde + NADH + H+ (R00754, EC 1.1.1.1). Catalysed by S-(hydroxymethyl)glutathione dehydrogenase / alcohol dehydrogenase: HELRODRAFT_95088.
- 5-Phosphoribosylamine <=> 5-Phospho-alpha-D-ribose 1-diphosphate. 5-Phosphoribosylamine + Diphosphate + L-Glutamate <=> L-Glutamine + 5-Phospho-alpha-D-ribose 1-diphosphate + H2O (R01072, EC 2.4.2.14). Catalysed by amidophosphoribosyltransferase: HELRODRAFT_109477.
- L-Leucine <=> 4-Methyl-2-oxopentanoate. L-Leucine + 2-Oxoglutarate <=> 4-Methyl-2-oxopentanoate + L-Glutamate (R01090, EC 2.6.1.42). Catalysed by branched-chain amino acid aminotransferase: HELRODRAFT_68641.
- Butanoyl-CoA <=> Crotonoyl-CoA. Butanoyl-CoA + FAD <=> FADH2 + Crotonoyl-CoA (R01175, EC 1.3.3.6, 1.3.8.1). Catalysed by acyl-CoA oxidase: HELRODRAFT_114129, HELRODRAFT_181936, HELRODRAFT_189284; butyryl-CoA dehydrogenase: HELRODRAFT_109402.
- alpha-D-Glucose <=> beta-D-Glucose (R01602, EC 5.1.3.3). Catalysed by aldose 1-epimerase: HELRODRAFT_193262.
- beta-D-Glucose <=> beta-D-Glucose 6-phosphate. ATP + beta-D-Glucose <=> ADP + beta-D-Glucose 6-phosphate (R01600, EC 2.7.1.1). Catalysed by hexokinase: HELRODRAFT_105497.
- beta-D-Glucose <=> beta-D-Glucose 6-phosphate. beta-D-Glucose + ADP <=> beta-D-Glucose 6-phosphate + AMP (R09086, EC 2.7.1.147). Catalysed by ADP-dependent glucokinase: HELRODRAFT_140484, HELRODRAFT_167310.
- alpha-D-Glucose <=> alpha-D-Glucose 6-phosphate. ATP + alpha-D-Glucose <=> ADP + alpha-D-Glucose 6-phosphate (R01786, EC 2.7.1.1). Catalysed by hexokinase: HELRODRAFT_105497.
- (S)-3-Hydroxybutanoyl-CoA <=> Acetoacetyl-CoA. (S)-3-Hydroxybutanoyl-CoA + NAD+ <=> Acetoacetyl-CoA + NADH + H+ (R01975, EC 1.1.1.35). Catalysed by 3-hydroxyacyl-CoA dehydrogenase: HELRODRAFT_185875.
- 2-Hexaprenyl-3-methyl-5-hydroxy-6-methoxy-1,4-benzoquinone <=> Ubiquinone-6. 2-Hexaprenyl-3-methyl-5-hydroxy-6-methoxy-1,4-benzoquinone + S-Adenosyl-L-methionine <=> Ubiquinone-6 + S-Adenosyl-L-homocysteine (R02175, EC 2.1.1.64). Catalysed by polyprenyldihydroxybenzoate methyltransferase / 3-demethylubiquinol 3-O-methyltransferase: HELRODRAFT_186006.
- Bilirubin <=> Bilirubin beta-diglucuronide. 2 UDP-glucuronate + Bilirubin <=> 2 UDP + Bilirubin beta-diglucuronide (R02389, EC 2.4.1.17). Catalysed by glucuronosyltransferase: HELRODRAFT_112580, HELRODRAFT_154876, HELRODRAFT_174541, HELRODRAFT_81526.
- Prunasin <=> Mandelonitrile. Prunasin + H2O <=> Mandelonitrile + D-Glucose (R02558, EC 3.2.1.21). Catalysed by beta-glucosidase: HELRODRAFT_108533.
- Long-chain acyl-CoA <=> Long-chain fatty acid. Long-chain acyl-CoA + H2O <=> Long-chain fatty acid + CoA (R09450, EC 3.1.2.2). Catalysed by acyl-coenzyme A thioesterase 1/2/4: HELRODRAFT_194408; acyl-coenzyme A thioesterase 7: HELRODRAFT_85008.
- Long-chain acyl-CoA <=> Long-chain alcohol. Long-chain acyl-CoA + 2 NADPH + 2 H+ <=> Long-chain alcohol + 2 NADP+ + CoA (R10104, EC 1.2.1.84). Catalysed by alcohol-forming fatty acyl-CoA reductase: HELRODRAFT_70906, HELRODRAFT_72558, HELRODRAFT_84823.
- Prunasin <=> Amygdalin. Prunasin + D-Glucose <=> Amygdalin + H2O (R02985, EC 3.2.1.21). Catalysed by beta-glucosidase: HELRODRAFT_108533.
- (S)-3-Hydroxybutanoyl-CoA <=> Crotonoyl-CoA. (S)-3-Hydroxybutanoyl-CoA <=> Crotonoyl-CoA + H2O (R03026, EC 4.2.1.17). Catalysed by enoyl-CoA hydratase: HELRODRAFT_79551; enoyl-CoA hydratase / long-chain 3-hydroxyacyl-CoA dehydrogenase: HELRODRAFT_194454.
- (S)-2-Methylbutanoyl-CoA <=> 2-Methylbut-2-enoyl-CoA. (S)-2-Methylbutanoyl-CoA + Acceptor <=> 2-Methylbut-2-enoyl-CoA + Reduced acceptor (R03172, EC 1.3.8.1). Catalysed by butyryl-CoA dehydrogenase: HELRODRAFT_109402.
- Links (S)-2-Methylbutanoyl-CoA and CoA. (S)-2-Methylbutanoyl-CoA + Enzyme N6-(dihydrolipoyl)lysine <=> CoA + [Dihydrolipoyllysine-residue (2-methylpropanoyl)transferase] S-(2-methylbutanoyl)dihydrolipoyllysine (R03174, EC 2.3.1.168). Catalysed by 2-oxoisovalerate dehydrogenase E2 component (dihydrolipoyl transacylase): HELRODRAFT_185005.
- 5-Phosphoribosylamine <=> 5'-Phosphoribosylglycinamide. ATP + 5-Phosphoribosylamine + Glycine <=> ADP + Orthophosphate + 5'-Phosphoribosylglycinamide (R04144, EC 6.3.4.13). Catalysed by phosphoribosylamine--glycine ligase / phosphoribosylglycinamide formyltransferase / phosphoribosylformylglycinamidine cyclo-ligase: HELRODRAFT_193551.
- 5'-Phosphoribosylglycinamide <=> 5'-Phosphoribosyl-N-formylglycinamide. 10-Formyltetrahydrofolate + 5'-Phosphoribosylglycinamide <=> Tetrahydrofolate + 5'-Phosphoribosyl-N-formylglycinamide (R04325, EC 2.1.2.2). Catalysed by phosphoribosylamine--glycine ligase / phosphoribosylglycinamide formyltransferase / phosphoribosylformylglycinamidine cyclo-ligase: HELRODRAFT_193551.
- 5'-Phosphoribosyl-N-formylglycinamide <=> 2-(Formamido)-N1-(5'-phosphoribosyl)acetamidine. ATP + 5'-Phosphoribosyl-N-formylglycinamide + L-Glutamine + H2O <=> ADP + Orthophosphate + 2-(Formamido)-N1-(5'-phosphoribosyl)acetamidine + L-Glutamate (R04463, EC 6.3.5.3). Catalysed by phosphoribosylformylglycinamidine synthase: HELRODRAFT_190628.
- 2-(Formamido)-N1-(5'-phosphoribosyl)acetamidine <=> Aminoimidazole ribotide. ATP + 2-(Formamido)-N1-(5'-phosphoribosyl)acetamidine <=> ADP + Orthophosphate + Aminoimidazole ribotide (R04208, EC 6.3.3.1). Catalysed by phosphoribosylamine--glycine ligase / phosphoribosylglycinamide formyltransferase / phosphoribosylformylglycinamidine cyclo-ligase: HELRODRAFT_193551.
- 1-(5-Phospho-D-ribosyl)-5-amino-4-imidazolecarboxylate <=> Aminoimidazole ribotide. 1-(5-Phospho-D-ribosyl)-5-amino-4-imidazolecarboxylate <=> Aminoimidazole ribotide + CO2 (R04209, EC 4.1.1.21). Catalysed by phosphoribosylaminoimidazole carboxylase / phosphoribosylaminoimidazole-succinocarboxamide synthase: HELRODRAFT_186294.
- 1-(5-Phospho-D-ribosyl)-5-amino-4-imidazolecarboxylate <=> 1-(5'-Phosphoribosyl)-5-amino-4-(N-succinocarboxamide)-imidazole. ATP + 1-(5-Phospho-D-ribosyl)-5-amino-4-imidazolecarboxylate + L-Aspartate <=> ADP + Orthophosphate + 1-(5'-Phosphoribosyl)-5-amino-4-(N-succinocarboxamide)-imidazole (R04591, EC 6.3.2.6). Catalysed by phosphoribosylaminoimidazole carboxylase / phosphoribosylaminoimidazole-succinocarboxamide synthase: HELRODRAFT_186294.
- 1-(5'-Phosphoribosyl)-5-amino-4-(N-succinocarboxamide)-imidazole <=> 1-(5'-Phosphoribosyl)-5-amino-4-imidazolecarboxamide. 1-(5'-Phosphoribosyl)-5-amino-4-(N-succinocarboxamide)-imidazole <=> Fumarate + 1-(5'-Phosphoribosyl)-5-amino-4-imidazolecarboxamide (R04559, EC 4.3.2.2). Catalysed by adenylosuccinate lyase: HELRODRAFT_99625.
- 1-(5'-Phosphoribosyl)-5-amino-4-imidazolecarboxamide <=> 1-(5'-Phosphoribosyl)-5-formamido-4-imidazolecarboxamide. 10-Formyltetrahydrofolate + 1-(5'-Phosphoribosyl)-5-amino-4-imidazolecarboxamide <=> Tetrahydrofolate + 1-(5'-Phosphoribosyl)-5-formamido-4-imidazolecarboxamide (R04560, EC 2.1.2.3). Catalysed by phosphoribosylaminoimidazolecarboxamide formyltransferase / IMP cyclohydrolase: HELRODRAFT_98406.
- (2S,3S)-3-Hydroxy-2-methylbutanoyl-CoA <=> 2-Methylacetoacetyl-CoA. (2S,3S)-3-Hydroxy-2-methylbutanoyl-CoA + NAD+ <=> 2-Methylacetoacetyl-CoA + NADH + H+ (R04203, EC 1.1.1.178, 1.1.1.35). Catalysed by 3-hydroxyacyl-CoA dehydrogenase: HELRODRAFT_185875; 3-hydroxyacyl-CoA dehydrogenase / 3-hydroxy-2-methylbutyryl-CoA dehydrogenase: HELRODRAFT_62336.
- (2S,3S)-3-Hydroxy-2-methylbutanoyl-CoA <=> 2-Methylbut-2-enoyl-CoA. (2S,3S)-3-Hydroxy-2-methylbutanoyl-CoA <=> 2-Methylbut-2-enoyl-CoA + H2O (R04204, EC 4.2.1.17). Catalysed by enoyl-CoA hydratase: HELRODRAFT_79551; enoyl-CoA hydratase / long-chain 3-hydroxyacyl-CoA dehydrogenase: HELRODRAFT_194454.
- Lathosterol <=> 7-Dehydrocholesterol. Lathosterol + 2 Ferrocytochrome b5 + Oxygen + 2 H+ <=> 7-Dehydrocholesterol + 2 Ferricytochrome b5 + 2 H2O (R07215, EC 1.14.19.20). Catalysed by Delta7-sterol 5-desaturase: HELRODRAFT_92484.
- 1,7-Dimethylxanthine <=> 1,7-Dimethyluric acid. 1,7-Dimethylxanthine + Oxygen + H2O <=> 1,7-Dimethyluric acid + Hydrogen peroxide (R07977, EC 1.17.3.2). Catalysed by xanthine dehydrogenase/oxidase: HELRODRAFT_110470, HELRODRAFT_77403.
- alpha-D-Glucose <=> alpha-D-Glucose 6-phosphate. alpha-D-Glucose + ADP <=> alpha-D-Glucose 6-phosphate + AMP (R09085, EC 2.7.1.147). Catalysed by ADP-dependent glucokinase: HELRODRAFT_140484, HELRODRAFT_167310.
- Very-long-chain (3R)-3-hydroxyacyl-CoA <=> Very-long-chain 3-oxoacyl-CoA. Very-long-chain (3R)-3-hydroxyacyl-CoA + NADP+ <=> Very-long-chain 3-oxoacyl-CoA + NADPH + H+ (R10826, EC 1.1.1.330). Catalysed by 17beta-estradiol 17-dehydrogenase / very-long-chain 3-oxoacyl-CoA reductase: HELRODRAFT_83511.
- Very-long-chain (3R)-3-hydroxyacyl-CoA <=> Very-long-chain trans-2,3-dehydroacyl-CoA. Very-long-chain (3R)-3-hydroxyacyl-CoA <=> Very-long-chain trans-2,3-dehydroacyl-CoA + H2O (R10827, EC 4.2.1.134). Catalysed by very-long-chain (3R)-3-hydroxyacyl-CoA dehydratase: HELRODRAFT_103959, HELRODRAFT_67129.
- Very-long-chain trans-2,3-dehydroacyl-CoA <=> Very-long-chain acyl-CoA. Very-long-chain acyl-CoA + NADP+ <=> Very-long-chain trans-2,3-dehydroacyl-CoA + NADPH + H+ (R10828, EC 1.3.1.93). Catalysed by very-long-chain enoyl-CoA reductase: HELRODRAFT_155722.
- UDP-glucose <=> D-Glucose 1-phosphate. UTP + D-Glucose 1-phosphate <=> Diphosphate + UDP-glucose (R00289, EC 2.7.7.9). Catalysed by UTP--glucose-1-phosphate uridylyltransferase: HELRODRAFT_186577.
- UDP-glucose <=> Amylose. UDP-glucose + Amylose <=> UDP + Amylose (R00292, EC 2.4.1.11). Catalysed by glycogen synthase: HELRODRAFT_157348, HELRODRAFT_64031; glycogenin: HELRODRAFT_71005, HELRODRAFT_75443, HELRODRAFT_77815.
- D-Fructose <=> D-Fructose 6-phosphate. ATP + D-Fructose <=> ADP + D-Fructose 6-phosphate (R00760, EC 2.7.1.1). Catalysed by hexokinase: HELRODRAFT_105497.
- Sucrose <=> D-Fructose. Sucrose + H2O <=> D-Fructose + D-Glucose (R00801, EC 3.2.1.20). Catalysed by lysosomal alpha-glucosidase: HELRODRAFT_116430, HELRODRAFT_119637, HELRODRAFT_186140, HELRODRAFT_96716.
- (S)-3-Methyl-2-oxopentanoic acid + Enzyme N6-(lipoyl)lysine <=> [Dihydrolipoyllysine-residue (2-methylpropanoyl)transferase] S-(2-methylbutanoyl)dihydrolipoyllysine + CO2 (R04225, EC 1.2.4.4). Catalysed by 2-oxoisovalerate dehydrogenase E1 component subunit alpha: HELRODRAFT_187239; 2-oxoisovalerate dehydrogenase E1 component subunit beta: HELRODRAFT_98557.
- Episterol + 2 Ferrocytochrome b5 + Oxygen + 2 H+ <=> 5,7,24(28)-Ergostatrienol + 2 Ferricytochrome b5 + 2 H2O (R07505). Catalysed by Delta7-sterol 5-desaturase: HELRODRAFT_92484.
- Enzyme N6-(dihydrolipoyl)lysine + NAD+ <=> Enzyme N6-(lipoyl)lysine + NADH + H+ (R07618, EC 1.8.1.4). Catalysed by dihydrolipoyl dehydrogenase: HELRODRAFT_184998.

Other genes on the map:
- HELRODRAFT_185657: hypothetical protein [K15759; EC 3.1.3.7]
- HELRODRAFT_164009: hypothetical protein [K20247; EC 4.4.1.36]

This pathway is Biosynthesis of secondary metabolites - Helobdella robusta.
KEGG pathway hro01110

Modules complete in this genome:
- C10-C20 isoprenoid biosynthesis, non-plant eukaryotes (M00367)
- C5 isoprenoid biosynthesis, mevalonate pathway (M00095)
- Heme biosynthesis, animals and fungi, glycine => heme (M00868)
